One subsystem of Nostoc-punctiforme (paromita98/RECONSTRUCTION-OF-GENOME-SCALE-METABOLIC-MODEL), a genome-scale metabolic model of Nostoc punctiforme: 6 reactions and 5 genes.

reaction | equation | compartment | EC | gene rule | PMID
O-acetyl-L-homoserine:methanethiol 3-amino-3-carboxypropyltransferase | MTTL + O-Acetyl-L-homoserine => H+ + L-Methionine + Acetate | cytosol | 2.5.1.49 | NC_010628_1_7942964_7941672 | -
O-acetyl-L-homoserine:hydrogen sulfide S-(3-amino-3-carboxypropyl)transferase | O-Acetyl-L-homoserine + H2S => Acetate + Homocysteine | cytosol | 2.5.1.49 | NC_010628_1_7942964_7941672 | -
5-Methylthio-5-deoxy-D-ribose-1-phosphate ketol-isomerase | methylthioribose-1-phosphate <=> methylthioribulose-1-phosphate | cytosol | 5.3.1.23 | NC_010628_1_6761711_6762769 | -
O3-acetyl-L-serine:thiosulfate 2-amino-2-carboxyethyltransferase (reducing, L-cysteine-forming) | O-Acetyl-L-serine + H2S2O3 + trdrd => H+ + Acetate + Sulfite + L-Cysteine + trdox | cytosol | 2.5.1.47 | NC_010628_1_3477719_3478651 or NC_010628_1_434535_433600 or NC_010628_1_6682783_6683712 or NC_010628_1_7942964_7941672 | -
S-methyl-5-thioribose-1-phosphate isomerase | 5-Deoxyribose-1-phosphate <=> 5-deoxy-D-ribulose-1-phosphate-c0 | cytosol | 5.3.1.23 | NC_010628_1_6761711_6762769 | -
5-deoxyribulose-1-phosphate aldolase | 5-deoxy-D-ribulose-1-phosphate-c0 <=> Acetaldehyde + Glycerone-phosphate | cytosol | 4.1.2.62 | - | -

Genes: NC_010628_1_7942964_7941672, NC_010628_1_6761711_6762769, NC_010628_1_3477719_3478651, NC_010628_1_434535_433600, NC_010628_1_6682783_6683712

Subsystem: S-methyl-5-thio-alpha-D-ribose 1-phosphate degradation III